One subsystem of Model Exported from COBRA Toolbox (emilpaulitz/PCM), a genome-scale metabolic model of an organism or community that the file does not name: 7 reactions and 9 genes.

1. AICAR transformylase, EC 2.1.2.3
   10-Formyltetrahydrofolate + 5-amino-1-(5-phospho-D-ribosyl)imidazole-4-carboxamide -> 5,6,7,8-Tetrahydrofolate + 5-Formamidoimidazole-4-carboxamide ribotide  (chloroplast)
   Genes: LOC119995815 or lcl_NC_052235.1_prot_XP_038698190.1_2300
   KEGG R04560

2. PRAM_GAR lygase, EC 6.3.4.13
   Adenosine 5-triphosphate + Glycine + 5-phospho-beta-D-ribosylaminium -> Adenosine 5-diphosphate + Orthophosphate + H+, proton + 5-phosphoribosylglycineamide  (chloroplast)
   Genes: LOC119981409 or lcl_NC_052247.1_prot_XP_038680431.1_308
   KEGG R04144

3. MTHF_nfgar formyltransferase, EC 2.1.2.2
   10-Formyltetrahydrofolate + 5-phosphoribosylglycineamide -> H+, proton + 5,6,7,8-Tetrahydrofolate + 5-phosphoribosyl-formylglycinamide  (chloroplast)
   KEGG R04325

4. FGAM_L-glutamate amido-ligase, EC 6.3.5.3
   H2O, water + Adenosine 5-triphosphate + Glutamine + 5-phosphoribosyl-formylglycinamide -> Adenosine 5-diphosphate + Orthophosphate + Glutamate + H+, proton + 5-phosphoribosyl-N-formyl glycineamidine  (chloroplast)
   KEGG R04463

5. 2-Formamido-5-phospo-ribosyl acetamide cyclo-ligase, EC 6.3.3.1
   Adenosine 5-triphosphate + 5-phosphoribosyl-N-formyl glycineamidine -> Adenosine 5-diphosphate + Orthophosphate + H+, proton + 5-Aminoimidazole ribonucleotide  (chloroplast)
   Genes: LOC120014483 or lcl_NC_052244.1_prot_XP_038720967.1_2470 or lcl_NC_052244.1_prot_XP_038721011.1_2439 or lcl_NC_052244.1_prot_XP_038721012.1_2440
   KEGG R04208

6. PIMCAR carboxy-lyase, EC 4.1.1.21
   CO2, carbon dioxide + 5-Aminoimidazole ribonucleotide -> H+, proton + 5-amino-1-(5-phosphonato-D-ribosyl)imidazolium-4-carboxylate  (chloroplast)
   Genes: LOC119987566
   KEGG R04209

7. SAICAR synthetase, EC 6.3.2.6
   Adenosine 5-triphosphate + Aspartate + 5-amino-1-(5-phosphonato-D-ribosyl)imidazolium-4-carboxylate -> Adenosine 5-diphosphate + Orthophosphate + 2 H+, proton + (2S)-2-[5-amino-1-(5-O-phosphonato-beta-D-ribosyl)imidazole-4-carboxamido]succinate  (chloroplast)
   KEGG R04591

Subsystem: IMP synthesis